One subsystem of Model Exported from COBRA Toolbox (emilpaulitz/PCM), a genome-scale metabolic model of Arabidopsis thaliana: 10 reactions and 2 genes.

- Uridine triphosphate + alpha-D-Galactose 1-phosphate + 0.306794 prot_standard => Diphosphate, Pyrophosphate + UDP-alpha-D-galactose + H+, proton in the chloroplast. UTP:alpha-D-galactose-1-phosphate uridylyltransferase (EC 2.7.7.10, 2.7.7.64), no gene assigned. Evidence and GPR from Uniprot or BRENDA
- Diphosphate, Pyrophosphate + UDP-alpha-D-galactose + H+, proton + 0.306794 prot_standard => Uridine triphosphate + alpha-D-Galactose 1-phosphate in the chloroplast. UTP:alpha-D-galactose-1-phosphate uridylyltransferase (reversible) (EC 2.7.7.10, 2.7.7.64), no gene assigned. Evidence and GPR from Uniprot or BRENDA
- Uridine triphosphate + H+, proton + Glucose 1-phosphate + 0.0435603 prot_F4IY62 => Diphosphate, Pyrophosphate + UDP-Glucose in the chloroplast. UDPG pyrophosphorylase (EC 2.7.7.9), encoded by UGP3.
- Diphosphate, Pyrophosphate + UDP-Glucose + 0.0435603 prot_F4IY62 => Uridine triphosphate + H+, proton + Glucose 1-phosphate in the chloroplast. UDPG pyrophosphorylase (reversible) (EC 2.7.7.9), encoded by UGP3.
- UDP-alpha-D-galactose + 2 H+, proton + Glucose 1-phosphate + 0.306794 prot_standard => UDP-Glucose + alpha-D-Galactose 1-phosphate in the chloroplast. UDP-glucose:alpha-D-galactose-1-phosphate uridylyltransferase (reversible) (EC 2.7.7.12), no gene assigned. Evidence and GPR from Uniprot or BRENDA
- UDP-Glucose + alpha-D-Galactose 1-phosphate + 0.306794 prot_standard => UDP-alpha-D-galactose + 2 H+, proton + Glucose 1-phosphate in the chloroplast. UDP-glucose:alpha-D-galactose-1-phosphate uridylyltransferase (EC 2.7.7.12), no gene assigned. Evidence and GPR from Uniprot or BRENDA
- UDP-alpha-D-galactose + 0.213359 prot_Q8VZB1 => UDP-Glucose in the chloroplast. UDPG epimerase (reversible) (EC 5.1.3.2), encoded by EMB2799.
- UDP-Glucose + 0.213359 prot_Q8VZB1 => UDP-alpha-D-galactose in the chloroplast. UDPG epimerase (EC 5.1.3.2), encoded by EMB2799.
- Adenosine 5-triphosphate + H+, proton + alpha-D-Galactose + 0.306794 prot_standard => Adenosine 5-diphosphate + alpha-D-Galactose 1-phosphate in the chloroplast. ATP:alpha-D-galactose 1-phosphotransferase (EC 2.7.1.6), no gene assigned. Evidence and GPR from Uniprot or BRENDA
- Adenosine 5-diphosphate + alpha-D-Galactose 1-phosphate + 0.306794 prot_standard => Adenosine 5-triphosphate + H+, proton + alpha-D-Galactose in the chloroplast. ATP:alpha-D-galactose 1-phosphotransferase (reversible) (EC 2.7.1.6), no gene assigned. Evidence and GPR from Uniprot or BRENDA

Genes: EMB2799, UGP3

Subsystem: MetaCyc:stachyose degradation